Glycine, serine and threonine metabolism in Streptococcus suis SC84
Subsystem of 568813.3 (emmamglass/PATHGENN), a genome-scale metabolic model of Streptococcus suis SC84. It holds 16 reactions and 19 genes.
The model file names no subsystems; reactions are grouped by the subsystem or pathway that their identifiers have in BiGG, VMH, KEGG or MetaCyc, so a group may be only a fragment of its pathway.
The model names genes by KEGG entries, such as cale:FDN13_02295. These are probably homologs, not this organism's own genes.

reaction | equation | compartment | EC | gene rule | PMID
L-O-Phosphoserine phosphohydrolase | phosphoserine + H2O → Phosphate + L-Serine | cytosol | 3.1.3.3 | cale:FDN13_02295 or ssb:SSUBM407_1402 or obj:EIO64_02585 | -
L-Serine Ammonia-Lyase | L-Serine → NH3 + Pyruvate | cytosol | 4.2.1.13, 4.3.1.17, 4.3.1.19 | ssb:SSUBM407_2013 or ssb:SSUBM407_2014 or ssu:SSU05_1885 | -
5,10-Methylenetetrahydrofolate:glycine hydroxymethyltransferase | L-Serine + Tetrahydrofolate ⇌ H2O + Glycine + 5-10-Methylenetetrahydrofolate | cytosol | 2.1.2.1 | ssb:SSUBM407_1041 | -
Rxn0-5234.M.Chlamyexp.L-Allo-Threonine | L-Allothreonine ⇌ Glycine + Acetaldehyde | cytosol | 4.1.2.48, 4.1.2.49, 4.1.2.5 | ssb:SSUBM407_1112 | -
Threonine Aldolase | L-Threonine ⇌ Glycine + Acetaldehyde | cytosol | 4.1.2.5 | ssb:SSUBM407_1112 | -
3Php Transaminase | 2-Oxoglutarate + phosphoserine ⇌ 3-Phosphonooxypyruvate + L-Glutamate | cytosol | 2.6.1.52 | ssb:SSUBM407_1203 | -
Phosphoglycerate Dehydrogenase | NAD + 3-Phosphoglycerate ⇌ NADH + H+ + 3-Phosphonooxypyruvate | cytosol | 1.1.1.95 | ssb:SSUBM407_1201 | -
Homoserine Dehydrogenase | NAD + L-Homoserine ⇌ NADH + H+ + L-Aspartate4-semialdehyde | cytosol | 1.1.1.3 | ssb:SSUBM407_1086 | -
Aspartate-Semialdehyde Dehydrogenase | 4-Phospho-L-aspartate + NADPH + H+ ⇌ L-Aspartate4-semialdehyde + NADP + Phosphate | cytosol | 1.2.1.11 | kci:CKCE_0405 or ssb:SSUBM407_1160 | -
Homoserine Dehydrogenase | NADP + L-Homoserine ⇌ NADPH + H+ + L-Aspartate4-semialdehyde | cytosol | 1.1.1.3 | ssb:SSUBM407_1086 | -
Aspartate Kinase | ATP + L-Aspartate ⇌ ADP + 4-Phospho-L-aspartate | cytosol | 2.7.2.4 | ssb:SSUBM407_1684 | -
R09800 | Ectoine + H2O ⇌ (2S)-2-acetamido-4-aminobutanoate | cytosol | 3.5.4.44 | aqt:FN924_17770 or ocn:CUC15_04445 | -
ATP:L-homoserine O-phosphotransferase | ATP + L-Homoserine → ADP + H+ + O-Phospho-L-homoserine | cytosol | 2.7.1.39 | ssb:SSUBM407_1085 | -
O-Phospho-L-homoserine phospho-lyase (adding water) | O-Phospho-L-homoserine + H2O → Phosphate + L-Threonine | cytosol | 4.2.3.1, 4.2.99.2 | ssb:SSUBM407_0253 | -
L-serine dehydratase | L-Threonine → NH3 + 2-Oxobutyrate | cytosol | 4.3.1.19 | ssu:SSU05_1885 | -
dihydrolipoylprotein:NAD+ oxidoreductase | Dihydrolipolprotein + NAD ⇌ Lipoylprotein + NADH + H+ | cytosol | 1.8.1.4 | ssb:SSUBM407_1707 | -

Genes: cale:FDN13_02295, ssb:SSUBM407_1402, obj:EIO64_02585, kci:CKCE_0405, ssb:SSUBM407_1160, ssb:SSUBM407_2013, ssb:SSUBM407_2014, ssu:SSU05_1885, ssb:SSUBM407_1203, ssb:SSUBM407_1086, ssb:SSUBM407_1041, ssb:SSUBM407_1684, aqt:FN924_17770, ocn:CUC15_04445, ssb:SSUBM407_1112, ssb:SSUBM407_1201, ssb:SSUBM407_0253, ssb:SSUBM407_1085, ssb:SSUBM407_1707